AGORA2 Staphylococcus aureus subsp aureus IS 105: genome-scale metabolic model of Staphylococcus aureus subsp aureus IS 105 (version 2.01)
AGORA2 reconstructs the metabolism of human-associated microbes: drafts from KBase/ModelSEED refined with the DEMETER pipeline (Heinken et al. 2023, PMID 36658342).

The model has 1393 reactions, 1158 metabolites and 835 genes. Metabolites by compartment: cytosol 992, extracellular space 166.

Subsystems (reactions, genes):
- Transport, extracellular: 185, 146
- Exchange/demand reaction: 183, 111
- Glycerophospholipid metabolism: 160, 22
- Fatty acid synthesis: 124, 10
- Cell wall biosynthesis: 73, 32
- Nucleotide interconversion: 67, 31
- Valine, leucine, and isoleucine metabolism: 34, 27
- Glycolysis/gluconeogenesis: 32, 32
- Ubiquinone and other terpenoid-quinone biosynthesis: 24, 11
- Folate metabolism: 23, 20
- Pyrimidine synthesis: 23, 13
- Citric acid cycle: 22, 23
- Pyruvate metabolism: 22, 27
- Glycine, serine, alanine, and threonine metabolism: 22, 24
- Arginine and proline metabolism: 20, 24
- Pentose phosphate pathway: 20, 18
- Methionine and cysteine metabolism: 19, 21
- Peptide metabolism: 18, 3
- Histidine metabolism: 16, 15
- Reactions with no subsystem: 15, 20
- Vitamin B2 metabolism: 14, 13
- Aminosugar metabolism: 13, 16
- Vitamin B12 metabolism: 11, 3
- CoA synthesis: 11, 10
- Purine synthesis: 11, 12
- Phenylalanine metabolism: 11, 13
- Purine catabolism: 10, 9
- Heme synthesis: 10, 10
- Pyrimidine catabolism: 10, 4
- NAD metabolism: 10, 8
- Galactose metabolism: 9, 6
- Tryptophan metabolism: 9, 14
- Fatty acid oxidation: 9, 8
- Thiamine metabolism: 9, 9
- Lysine metabolism: 8, 10
- Alanine and aspartate metabolism: 8, 8
- Butanoate metabolism: 7, 6
- Glutamate metabolism: 7, 8
- Terpenoid backbone biosynthesis: 7, 5
- Glutathione metabolism: 6, 4
- Urea cycle: 6, 7
- Cholesterol metabolism: 6, 5
- Fructose and mannose metabolism: 6, 5
- Glyoxylate and dicarboxylate metabolism: 6, 9
- Propanoate metabolism: 5, 7
- Biotin metabolism: 5, 6
- Squalene and cholesterol synthesis: 5, 5
- Starch and sucrose metabolism: 5, 3
- Unassigned: 5, 4
- Beta-alanine metabolism: 4, 3
- Drug metabolism: 4, 4
- Nucleotide salvage pathway: 4, 4
- Naphthalene degradation: 4, 2
- Vitamin B6 metabolism: 3, 4
- Pentose and glucuronate interconversions: 3, 3
- Tetrahydrobiopterin metabolism: 3, 2
- Inositol phosphate metabolism: 3, 1
- Tyrosine metabolism: 3, 5
- ROS detoxification: 3, 8
- Polycyclic aromatic hydrocarbon degradation: 2, 1
- Methane metabolism: 2, 2
- Oxidative phosphorylation: 2, 5
- tRNA Charging: 2, 2
- Nitrogen metabolism: 2, 1
- Sulfur metabolism: 2, 4
- Benzoate degradation: 1, 1
- Miscellaneous: 1, 0
- Selenoamino acid metabolism: 1, 1
- Biosynthesis of siderophore group nonribosomal peptides: 1, 1
- Lipoate metabolism: 1, 2
- Others: 1, 1